One subsystem of Lactobacillus sakei strain FLEC01 (Tjmoutinho/Lactobacillus), a genome-scale metabolic model of Latilactobacillus sakei: 11 reactions and 12 genes.
The model file names no subsystems; reactions are grouped by the subsystem or pathway that their identifiers have in BiGG, VMH, KEGG or MetaCyc, so a group may be only a fragment of its pathway.

- ATP + Glycerate ⇌ ADP + H+ + 3-Phosphoglycerate in the cytosol. ATP:(R)-glycerate 3-phosphotransferase (EC 2.7.1.31), encoded by 1599__SBML_DOTESBML_DOT__peg_._718.
- L-Threonine → NH3 + 2-Oxobutyrate in the cytosol. L-threonine ammonia-lyase (2-oxobutanoate-forming) (EC 4.3.1.19), encoded by 1599__SBML_DOTESBML_DOT__peg_._600.
- NADP + Choline ⇌ NADPH + H+ + Betaine aldehyde in the cytosol. rxn12191 (EC 1.1.1.-, 1.1.1.1), encoded by 1599__SBML_DOTESBML_DOT__peg_._1719 or 1599__SBML_DOTESBML_DOT__peg_._403 or 1599__SBML_DOTESBML_DOT__peg_._568 or 1599__SBML_DOTESBML_DOT__peg_._929.
- NAD + Choline ⇌ NADH + H+ + Betaine aldehyde in the cytosol. choline dehydrogenase (EC 1.1.1.1), encoded by 1599__SBML_DOTESBML_DOT__peg_._1719 or 1599__SBML_DOTESBML_DOT__peg_._403 or 1599__SBML_DOTESBML_DOT__peg_._568 or 1599__SBML_DOTESBML_DOT__peg_._929.
- NAD + L-Threonine ⇌ NADH + H+ + L-2-Amino-acetoacetate in the cytosol. L-Threonine:NAD+ oxidoreductase (EC 1.1.1.103), encoded by 1599__SBML_DOTESBML_DOT__peg_._533 or 1599__SBML_DOTESBML_DOT__peg_._533.
- Acetyl-CoA + Glycine ⇌ CoA + L-2-Amino-acetoacetate in the cytosol. Acetyl-CoA:glycine C-acetyltransferase (EC 2.3.1.29), encoded by 1599__SBML_DOTESBML_DOT__peg_._532.
- Homocysteine + BET → L-Methionine + Dimethylglycine in the cytosol. Trimethylaminoacetate:L-homosysteine S-methyltransferase (EC 2.1.1.5), no gene assigned.
- S-Adenosyl-homocysteine + H+ + Sarcosine → S-Adenosyl-L-methionine + Glycine in the cytosol. S-Adenosyl-L-methionine:glycine N-methyltransferase (EC 2.1.1.156, 2.1.1.162, 2.1.1.20), no gene assigned.
- H2O + Glycine + 5-10-Methylenetetrahydrofolate ⇌ L-Serine + Tetrahydrofolate in the cytosol. 5,10-Methylenetetrahydrofolate:glycine hydroxymethyltransferase (EC 2.1.2.1), encoded by 1599__SBML_DOTESBML_DOT__peg_._1139.
- L-Serine → NH3 + Pyruvate in the cytosol. L-serine ammonia-lyase (EC 4.2.1.13, 4.3.1.17, 4.3.1.19), encoded by 1599__SBML_DOTESBML_DOT__peg_._340 and 1599__SBML_DOTESBML_DOT__peg_._341.
- Tetrahydrofolate + S-Aminomethyldihydrolipoylprotein → NH3 + 5-10-Methylenetetrahydrofolate + Dihydrolipolprotein in the cytosol. S-aminomethyldihydrolipoylprotein:(6S)-tetrahydrofolate aminomethyltransferase (ammonia-forming) (EC 2.1.2.10), encoded by 1599__SBML_DOTESBML_DOT__peg_._667.

Genes: 1599__SBML_DOTESBML_DOT__peg_._340, 1599__SBML_DOTESBML_DOT__peg_._341, 1599__SBML_DOTESBML_DOT__peg_._718, 1599__SBML_DOTESBML_DOT__peg_._1139, 1599__SBML_DOTESBML_DOT__peg_._600, 1599__SBML_DOTESBML_DOT__peg_._1719, 1599__SBML_DOTESBML_DOT__peg_._403, 1599__SBML_DOTESBML_DOT__peg_._568, 1599__SBML_DOTESBML_DOT__peg_._929, 1599__SBML_DOTESBML_DOT__peg_._667, 1599__SBML_DOTESBML_DOT__peg_._533, 1599__SBML_DOTESBML_DOT__peg_._532

Subsystem: Glycine, serine and threonine metabolism